Lactobacillus crispatus 2029 (Tjmoutinho/Lactobacillus): D-Glutamine and D-glutamate metabolism
Organism: Lactobacillus crispatus 2029
3 reactions and 3 genes.
The model file names no subsystems; reactions are grouped by the subsystem or pathway that their identifiers have in BiGG, VMH, KEGG or MetaCyc, so a group may be only a fragment of its pathway.

- L-Glutamate <-> D-Glutamate in the cytosol. glutamate racemase (EC 5.1.1.3), encoded by 1381118_._3_._peg_._2183 or 1381118_._3_._peg_._435.
- ATP + D-Glutamate + UDP-N-acetylmuramoyl-L-alanine -> ADP + Phosphate + H+ + UDP-N-acetylmuramoyl-L-alanyl-D-glutamate in the cytosol. UDP-N-acetylmuramoyl-L-alanine:D-glutamate ligase(ADP-forming) (EC 6.3.2.9), encoded by 1381118_._3_._peg_._2024.
- ATP + L-Alanine + UDP-MurNAc -> ADP + Phosphate + H+ + UDP-N-acetylmuramoyl-L-alanine in the cytosol. UDP-N-acetylmuramate:L-alanine ligase (ADP-forming) (EC 6.3.2.8), no gene assigned.

Genes: 1381118_._3_._peg_._2024, 1381118_._3_._peg_._2183, 1381118_._3_._peg_._435